Metabolic pathways - Pseudomonas putida DOT-T1E (part 5 of 10)
KEGG pathway ppx01100
Organism: Pseudomonas putida DOT-T1E (Prokaryotes > Bacteria > other Gammaproteobacteria > Pseudomonas)
The steps and any description are KEGG's general ones. This genome's genes are matched to them by orthology.

## Cobalamin biosynthesis, anaerobic, uroporphyrinogen III => sirohydrochlorin => cobyrinate a,c-diamide (module M00924, partly present)
5) Cobalt-factor III <=> Cobalt-precorrin 4. S-Adenosyl-L-methionine + Cobalt-factor III + Reduced acceptor <=> S-Adenosyl-L-homocysteine + Cobalt-precorrin 4 + Acceptor (R11580, EC 2.1.1.272). Catalysed by cobalt-precorrin 5A hydrolase / cobalt-factor III methyltransferase / precorrin-3B C17-methyltransferase: cobJ (T1E_3708).
6) Cobalt-precorrin 4 <=> Cobalt-precorrin 5A. Cobalt-precorrin 4 + S-Adenosyl-L-methionine <=> Cobalt-precorrin 5A + S-Adenosyl-L-homocysteine (R05810, EC 2.1.1.271). Catalysed by precorrin-4/cobalt-precorrin-4 C11-methyltransferase: cobM (T1E_5202).
7) Cobalt-precorrin 5A <=> Cobalt-precorrin 5B. Cobalt-precorrin 5A + H2O <=> Cobalt-precorrin 5B + Acetaldehyde (R07772, EC 3.7.1.12). Catalysed by cobalt-precorrin 5A hydrolase: T1E_5201; cobalt-precorrin 5A hydrolase / cobalt-factor III methyltransferase / precorrin-3B C17-methyltransferase: cobJ.
8) Cobalt-precorrin 5B <=> Cobalt-precorrin 6. Cobalt-precorrin 5B + S-Adenosyl-L-methionine <=> Cobalt-precorrin 6 + S-Adenosyl-L-homocysteine (R07773, EC 2.1.1.195). Catalysed by cobalt-precorrin-5B (C1)-methyltransferase: cbiD (T1E_3714).
9) Cobalt-precorrin 6 <=> Cobalt-dihydro-precorrin 6. Cobalt-precorrin 6 + NADH + H+ <=> Cobalt-dihydro-precorrin 6 + NAD+ (R05812, EC 1.3.1.106). Catalysed by precorrin-6A/cobalt-precorrin-6A reductase: cobK (T1E_3715).
10) Cobalt-dihydro-precorrin 6 <=> Cobalt-precorrin 7. Cobalt-dihydro-precorrin 6 + S-Adenosyl-L-methionine <=> Cobalt-precorrin 7 + S-Adenosyl-L-homocysteine + CO2 (R07774, EC 2.1.1.196). Catalysed by precorrin-6B C5,15-methyltransferase / cobalt-precorrin-6B C5,C15-methyltransferase: cobL (T1E_3713).
11) Cobalt-precorrin 7 <=> Cobalt-precorrin 8. Cobalt-precorrin 7 + S-Adenosyl-L-methionine <=> Cobalt-precorrin 8 + S-Adenosyl-L-homocysteine (R07775, EC 2.1.1.289). Catalysed by precorrin-6B C5,15-methyltransferase / cobalt-precorrin-6B C5,C15-methyltransferase: cobL.
12) Cobalt-precorrin 8 <=> Cobyrinate (R05814, EC 5.4.99.60). Catalysed by precorrin-8X/cobalt-precorrin-8 methylmutase: cobH (T1E_3710).
13) Cobyrinate <=> Cob(II)yrinate a,c diamide. Cobyrinate + 2 L-Glutamine + 2 ATP + 2 H2O <=> Cob(II)yrinate a,c diamide + 2 L-Glutamate + 2 ADP + 2 Orthophosphate (R05815, EC 6.3.5.11). Catalysed by cobyrinic acid a,c-diamide synthase: cobB (T1E_3649).

## Tetrahydrofolate biosynthesis, GTP => THF (module M00126, partly present)
1) GTP <=> Formamidopyrimidine nucleoside triphosphate. Reaction R00428 (folE, T1E_5169, T1E_5432), as in step 1 of module M00988.
2) Formamidopyrimidine nucleoside triphosphate <=> 2,5-Diaminopyrimidine nucleoside triphosphate. Reaction R05046 (folE, T1E_5169, T1E_5432), as in step 2 of module M00988.
3) 2,5-Diaminopyrimidine nucleoside triphosphate <=> 2,5-Diamino-6-(5'-triphosphoryl-3',4'-trihydroxy-2'-oxopentyl)-amino-4-oxopyrimidine. Reaction R05048 (folE, T1E_5169, T1E_5432), as in step 3 of module M00988.
4) 2,5-Diamino-6-(5'-triphosphoryl-3',4'-trihydroxy-2'-oxopentyl)-amino-4-oxopyrimidine <=> 7,8-Dihydroneopterin 3'-triphosphate. Reaction R04639 (folE, T1E_5169, T1E_5432), as in step 4 of module M00988.
5) 7,8-Dihydroneopterin 3'-triphosphate <=> Dihydroneopterin phosphate. Reaction R04638. No gene is listed for this step.
6) Dihydroneopterin phosphate <=> 7,8-Dihydroneopterin. Reaction R04621. No gene is listed for this step.
7) 7,8-Dihydroneopterin <=> 6-(Hydroxymethyl)-7,8-dihydropterin. 7,8-Dihydroneopterin <=> Glycolaldehyde + 6-(Hydroxymethyl)-7,8-dihydropterin (R03504, EC 4.1.2.25). Catalysed by 7,8-dihydroneopterin aldolase/epimerase/oxygenase: T1E_2161.
8) 6-(Hydroxymethyl)-7,8-dihydropterin <=> 6-Hydroxymethyl-7,8-dihydropterin diphosphate. ATP + 6-(Hydroxymethyl)-7,8-dihydropterin <=> AMP + 6-Hydroxymethyl-7,8-dihydropterin diphosphate (R03503, EC 2.7.6.3). Catalysed by 2-amino-4-hydroxy-6-hydroxymethyldihydropteridine diphosphokinase: folK (T1E_0624), T1E_2160.
9) From the product of step 7: 6-(Hydroxymethyl)-7,8-dihydropterin <=> Dihydropteroate. 6-(Hydroxymethyl)-7,8-dihydropterin + 4-Aminobenzoate <=> Dihydropteroate + H2O (R03066, EC 2.5.1.15). Catalysed by dihydropteroate synthase: folP (T1E_0644).
10) From the product of step 8: 6-Hydroxymethyl-7,8-dihydropterin diphosphate <=> Dihydropteroate. 6-Hydroxymethyl-7,8-dihydropterin diphosphate + 4-Aminobenzoate <=> Diphosphate + Dihydropteroate (R03067, EC 2.5.1.15). Catalysed by dihydropteroate synthase: folP.
11) Dihydropteroate <=> Dihydrofolate. ATP + Dihydropteroate + L-Glutamate <=> ADP + Orthophosphate + Dihydrofolate (R02237, EC 6.3.2.12, 6.3.2.17). Catalysed by dihydrofolate synthase / folylpolyglutamate synthase: folC (T1E_0493).
12) Dihydrofolate <=> Tetrahydrofolate. Tetrahydrofolate + NAD+ <=> Dihydrofolate + NADH + H+ (R00936, EC 1.5.1.3). Catalysed by dihydrofolate reductase: T1E_5118; dihydromonapterin reductase / dihydrofolate reductase: ydgB (T1E_1546). Alternatively: Tetrahydrofolate + NADP+ <=> Dihydrofolate + NADPH + H+ (R00939, EC 1.5.1.3). Catalysed by dihydrofolate reductase: T1E_5118; dihydromonapterin reductase / dihydrofolate reductase: ydgB.

## Cobalamin biosynthesis, aerobic, uroporphyrinogen III => precorrin 2 => cobyrinate a,c-diamide (module M00925, partly present)
1) Uroporphyrinogen III <=> Precorrin 2. Reaction R03194 (cobA-2, cobA, T1E_3774), as in step 6 of module M00846.
2) Precorrin 2 <=> Precorrin 3A. S-Adenosyl-L-methionine + Precorrin 2 <=> S-Adenosyl-L-homocysteine + Precorrin 3A + H+ (R03948, EC 2.1.1.130). Catalysed by precorrin-2/cobalt-factor-2 C20-methyltransferase: cobI.
3) Precorrin 3A <=> Precorrin 3B. Precorrin 3A + Oxygen + NADH + H+ <=> Precorrin 3B + NAD+ + H2O (R05217, EC 1.14.13.83). Catalysed by precorrin-3B synthase: T1E_3711.
4) Precorrin 3B <=> Precorrin 4. S-Adenosyl-L-methionine + Precorrin 3B <=> S-Adenosyl-L-homocysteine + Precorrin 4 (R05180, EC 2.1.1.131). Catalysed by cobalt-precorrin 5A hydrolase / cobalt-factor III methyltransferase / precorrin-3B C17-methyltransferase: cobJ.
5) Precorrin 4 <=> Precorrin 5. S-Adenosyl-L-methionine + Precorrin 4 <=> S-Adenosyl-L-homocysteine + Precorrin 5 (R05181, EC 2.1.1.133). Catalysed by precorrin-4/cobalt-precorrin-4 C11-methyltransferase: cobM.
6) Precorrin 5 <=> Precorrin 6X. Precorrin 6X + Acetate + S-Adenosyl-L-homocysteine <=> Precorrin 5 + S-Adenosyl-L-methionine + H2O (R05219, EC 2.1.1.152). Catalysed by precorrin-6A synthase: cobF (T1E_3914).
7) Precorrin 6X <=> Precorrin 6Y. Precorrin 6Y + NADP+ <=> Precorrin 6X + NADPH + H+ (R05150, EC 1.3.1.54). Catalysed by precorrin-6A/cobalt-precorrin-6A reductase: cobK.
8) Precorrin 6Y <=> Precorrin 8X. 2 S-Adenosyl-L-methionine + Precorrin 6Y <=> 2 S-Adenosyl-L-homocysteine + Precorrin 8X + CO2 (R05149, EC 2.1.1.132). Catalysed by precorrin-6B C5,15-methyltransferase / cobalt-precorrin-6B C5,C15-methyltransferase: cobL.
9) Precorrin 8X <=> Hydrogenobyrinate (R05177, EC 5.4.99.61). Catalysed by precorrin-8X/cobalt-precorrin-8 methylmutase: cobH.
10) Hydrogenobyrinate <=> Hydrogenobyrinate a,c diamide. Hydrogenobyrinate + 2 L-Glutamine + 2 ATP + 2 H2O <=> Hydrogenobyrinate a,c diamide + 2 Orthophosphate + 2 L-Glutamate + 2 ADP (R05224, EC 6.3.5.9). Catalysed by cobyrinic acid a,c-diamide synthase: cobB.
11) Hydrogenobyrinate a,c diamide <=> Cob(II)yrinate a,c diamide. Hydrogenobyrinate a,c diamide + Cobalt ion + ATP + H2O <=> Cob(II)yrinate a,c diamide + Orthophosphate + ADP + H+ (R05227, EC 6.6.1.2). Catalysed by cobaltochelatase CobN: cobN (T1E_1713).

## Reductive citrate cycle (Arnon-Buchanan cycle) (module M00173, partly present)
1) Acetyl-CoA <=> Pyruvate. Reaction R01196 or R10866. No gene is listed for this step.
2) Pyruvate <=> Phosphoenolpyruvate. ATP + Pyruvate + H2O <=> AMP + Phosphoenolpyruvate + Orthophosphate (R00199, EC 2.7.9.2). Catalysed by pyruvate, water dikinase: pps (T1E_0073).
3) Phosphoenolpyruvate <=> Oxaloacetate. Orthophosphate + Oxaloacetate <=> H2O + Phosphoenolpyruvate + CO2 (R00345, EC 4.1.1.31). Catalysed by phosphoenolpyruvate carboxylase: T1E_2924.
- Alternative to steps 2-3: Pyruvate <=> Oxaloacetate. ATP + Pyruvate + HCO3- <=> ADP + Orthophosphate + Oxaloacetate (R00344, EC 6.4.1.1). Catalysed by pyruvate carboxylase subunit A: T1E_3965; pyruvate carboxylase subunit B: T1E_3966.
4) Oxaloacetate <=> (S)-Malate. Reaction R00342 (T1E_0782), as in step 10 of module M00009.
5) (S)-Malate <=> Fumarate. Reaction R01082 (fumA, fumC-2, fumC), as in step 9 of module M00009.
6) Fumarate <=> Succinate. Reaction R02164 (sdhA, sdhB, sdhC, sdhD), as in step 8 of module M00009.
7) Succinate <=> Succinyl-CoA. Reaction R00405 (sucD, sucC), as in step 7 of module M00009.
8) Succinyl-CoA <=> 2-Oxoglutarate. Reaction R01197. No gene is listed for this step.
9) 2-Oxoglutarate <=> Isocitrate. Reaction R00267 (icd, T1E_0538), as in step 3 of module M00009.
10) Isocitrate <=> cis-Aconitate. Reaction R01900 (acnA, acnB), as in step 2 of module M00009.
11) cis-Aconitate <=> Citrate. Reaction R01325 (acnA, acnB), as in step 2 of module M00009.
12) Citrate <=> (3S)-Citryl-CoA. Reaction R01322. No gene is listed for this step.
13) (3S)-Citryl-CoA <=> Oxaloacetate + Acetyl-CoA. Reaction R00354. No gene is listed for this step.

## KDO2-lipid A biosynthesis, Raetz pathway, LpxL-LpxM type (module M00060, partly present)
1) UDP-N-acetyl-alpha-D-glucosamine <=> UDP-3-O-(3-hydroxytetradecanoyl)-N-acetylglucosamine. (3R)-3-Hydroxytetradecanoyl-[acyl-carrier protein] + UDP-N-acetyl-alpha-D-glucosamine <=> Acyl-carrier protein + UDP-3-O-(3-hydroxytetradecanoyl)-N-acetylglucosamine (R04567, EC 2.3.1.129). Catalysed by UDP-N-acetylglucosamine acyltransferase: lpxA (T1E_4954).
2) UDP-3-O-(3-hydroxytetradecanoyl)-N-acetylglucosamine <=> UDP-3-O-(3-hydroxytetradecanoyl)-D-glucosamine. UDP-3-O-(3-hydroxytetradecanoyl)-N-acetylglucosamine + H2O <=> UDP-3-O-(3-hydroxytetradecanoyl)-D-glucosamine + Acetate (R04587, EC 3.5.1.108). Catalysed by UDP-3-O-[3-hydroxymyristoyl] N-acetylglucosamine deacetylase: lpxC (T1E_4362).
3) UDP-3-O-(3-hydroxytetradecanoyl)-D-glucosamine <=> UDP-2,3-bis(3-hydroxytetradecanoyl)glucosamine. UDP-3-O-(3-hydroxytetradecanoyl)-D-glucosamine + (3R)-3-Hydroxytetradecanoyl-[acyl-carrier protein] <=> UDP-2,3-bis(3-hydroxytetradecanoyl)glucosamine + Acyl-carrier protein (R04550, EC 2.3.1.191). Catalysed by UDP-3-O-[3-hydroxymyristoyl] glucosamine N-acyltransferase: lpxD (T1E_4952).
4) UDP-2,3-bis(3-hydroxytetradecanoyl)glucosamine <=> Lipid X. UDP-2,3-bis(3-hydroxytetradecanoyl)glucosamine + H2O <=> UMP + Lipid X (R04549, EC 3.6.1.54). Catalysed by UDP-2,3-diacylglucosamine hydrolase: T1E_4316.
5) UDP-2,3-bis(3-hydroxytetradecanoyl)glucosamine + Lipid X <=> Lipid A disaccharide. UDP-2,3-bis(3-hydroxytetradecanoyl)glucosamine + Lipid X <=> UDP + Lipid A disaccharide (R04606, EC 2.4.1.182). Catalysed by lipid-A-disaccharide synthase: lpxB (T1E_4955).
6) Lipid A disaccharide <=> 2,3,2'3'-Tetrakis(3-hydroxytetradecanoyl)-D-glucosaminyl-1,6-beta-D-glucosamine 1,4'-bisphosphate. ATP + Lipid A disaccharide <=> ADP + 2,3,2'3'-Tetrakis(3-hydroxytetradecanoyl)-D-glucosaminyl-1,6-beta-D-glucosamine 1,4'-bisphosphate (R04657, EC 2.7.1.130). Catalysed by tetraacyldisaccharide 4'-kinase: lpxK (T1E_1207).
7) 2,3,2'3'-Tetrakis(3-hydroxytetradecanoyl)-D-glucosaminyl-1,6-beta-D-glucosamine 1,4'-bisphosphate <=> 3-Deoxy-D-manno-octulosonyl-lipid IV(A). 2,3,2'3'-Tetrakis(3-hydroxytetradecanoyl)-D-glucosaminyl-1,6-beta-D-glucosamine 1,4'-bisphosphate + CMP-3-deoxy-D-manno-octulosonate <=> 3-Deoxy-D-manno-octulosonyl-lipid IV(A) + CMP (R04658, EC 2.4.99.12). Catalysed by 3-deoxy-D-manno-octulosonic-acid transferase: waaA (T1E_1183).
8) 3-Deoxy-D-manno-octulosonyl-lipid IV(A) <=> KDO2-lipid IVA. 3-Deoxy-D-manno-octulosonyl-lipid IV(A) + CMP-3-deoxy-D-manno-octulosonate <=> KDO2-lipid IVA + CMP (R05074, EC 2.4.99.13). Catalysed by 3-deoxy-D-manno-octulosonic-acid transferase: waaA.
9) KDO2-lipid IVA <=> Lauroyl-KDO2-lipid IV(A). Dodecanoyl-[acyl-carrier protein] + KDO2-lipid IVA <=> Lauroyl-KDO2-lipid IV(A) + Acyl-carrier protein (R05146, EC 2.3.1.241). Catalysed by Kdo2-lipid IVA lauroyltransferase/acyltransferase: ddg (T1E_0889), lpxL (T1E_2248).
10) Lauroyl-KDO2-lipid IV(A) <=> KDO2-lipid A. Reaction R05075. No gene is listed for this step.

## Phenylacetate degradation, phenylaxetate => acetyl-CoA/succinyl-CoA (module M00878, partly present)
1) Phenylacetic acid <=> Phenylacetyl-CoA. ATP + Phenylacetic acid + CoA <=> AMP + Diphosphate + Phenylacetyl-CoA (R02539, EC 6.2.1.30). Catalysed by phenylacetate-CoA ligase: phaE (T1E_5594).
2) Phenylacetyl-CoA <=> 2-(1,2-Epoxy-1,2-dihydrophenyl)acetyl-CoA. Phenylacetyl-CoA + Oxygen + NADPH + H+ <=> 2-(1,2-Epoxy-1,2-dihydrophenyl)acetyl-CoA + H2O + NADP+ (R09838, EC 1.14.13.149). Catalysed by ring-1,2-phenylacetyl-CoA epoxidase subunit PaaA: paaA (T1E_5595); ring-1,2-phenylacetyl-CoA epoxidase subunit PaaB: paaB (T1E_5596); ring-1,2-phenylacetyl-CoA epoxidase subunit PaaC: paaC (T1E_5597); ring-1,2-phenylacetyl-CoA epoxidase subunit PaaD: paaD (T1E_5598); ring-1,2-phenylacetyl-CoA epoxidase subunit PaaE: paaE (T1E_5599).
3) 2-(1,2-Epoxy-1,2-dihydrophenyl)acetyl-CoA <=> 2-Oxepin-2(3H)-ylideneacetyl-CoA (R09837, EC 5.3.3.18). Catalysed by 2-(1,2-epoxy-1,2-dihydrophenyl)acetyl-CoA isomerase: crt (T1E_1727), paaG (T1E_5447), T1E_5590.
4) 2-Oxepin-2(3H)-ylideneacetyl-CoA <=> 3-Oxo-5,6-dehydrosuberyl-CoA semialdehyde. 2-Oxepin-2(3H)-ylideneacetyl-CoA + H2O <=> 3-Oxo-5,6-dehydrosuberyl-CoA semialdehyde (R09836, EC 3.3.2.12). Catalysed by oxepin-CoA hydrolase / 3-oxo-5,6-dehydrosuberyl-CoA semialdehyde dehydrogenase: paaN (T1E_5603).
5) 3-Oxo-5,6-dehydrosuberyl-CoA semialdehyde <=> 3-Oxo-5,6-dehydrosuberyl-CoA. 3-Oxo-5,6-dehydrosuberyl-CoA semialdehyde + NADP+ + H2O <=> 3-Oxo-5,6-dehydrosuberyl-CoA + NADPH + H+ (R09820, EC 1.2.1.91). Catalysed by oxepin-CoA hydrolase / 3-oxo-5,6-dehydrosuberyl-CoA semialdehyde dehydrogenase: paaN.
6) 3-Oxo-5,6-dehydrosuberyl-CoA <=> 5-Carboxy-2-pentenoyl-CoA. 3-Oxo-5,6-dehydrosuberyl-CoA + CoA <=> 5-Carboxy-2-pentenoyl-CoA + Acetyl-CoA (R09839, EC 2.3.1.223). Catalysed by 2-(1,2-epoxy-1,2-dihydrophenyl)acetyl-CoA isomerase: crt, paaG, T1E_5590.
7) 5-Carboxy-2-pentenoyl-CoA <=> (3S)-3-Hydroxyadipyl-CoA. 5-Carboxy-2-pentenoyl-CoA + H2O <=> (3S)-3-Hydroxyadipyl-CoA (R06942, EC 4.2.1.17). Catalysed by enoyl-CoA hydratase: T1E_0546, T1E_5451, T1E_5533, T1E_5589; 3-hydroxyacyl-CoA dehydrogenase / enoyl-CoA hydratase / 3-hydroxybutyryl-CoA epimerase / enoyl-CoA isomerase: fadB.
8) (3S)-3-Hydroxyadipyl-CoA <=> 3-Oxoadipyl-CoA. (3S)-3-Hydroxyadipyl-CoA + NAD+ <=> 3-Oxoadipyl-CoA + NADH + H+ (R06941, EC 1.1.1.157, 1.1.1.35). Catalysed by 3-hydroxybutyryl-CoA dehydrogenase: hbdA (T1E_0150), paaH (T1E_5452), T1E_5534, T1E_5591; 3-hydroxyacyl-CoA dehydrogenase / enoyl-CoA hydratase / 3-hydroxybutyryl-CoA epimerase / enoyl-CoA isomerase: fadB.
9) 3-Oxoadipyl-CoA <=> Succinyl-CoA. Succinyl-CoA + Acetyl-CoA <=> CoA + 3-Oxoadipyl-CoA (R00829, EC 2.3.1.16). Catalysed by acetyl-CoA acyltransferase: pkt3, fadA.

## C5 isoprenoid biosynthesis, non-mevalonate pathway (module M00096, partly present)
1) D-Glyceraldehyde 3-phosphate + Pyruvate <=> 1-Deoxy-D-xylulose 5-phosphate. Pyruvate + D-Glyceraldehyde 3-phosphate <=> 1-Deoxy-D-xylulose 5-phosphate + CO2 (R05636, EC 2.2.1.7). Catalysed by 1-deoxy-D-xylulose-5-phosphate synthase: T1E_5741.
2) 1-Deoxy-D-xylulose 5-phosphate <=> 2-C-Methyl-D-erythritol 4-phosphate. 2-C-Methyl-D-erythritol 4-phosphate + NADP+ <=> 1-Deoxy-D-xylulose 5-phosphate + NADPH + H+ (R05688, EC 1.1.1.267). Catalysed by 1-deoxy-D-xylulose-5-phosphate reductoisomerase: T1E_2571.
3) 2-C-Methyl-D-erythritol 4-phosphate <=> 4-(Cytidine 5'-diphospho)-2-C-methyl-D-erythritol. 2-C-Methyl-D-erythritol 4-phosphate + CTP <=> 4-(Cytidine 5'-diphospho)-2-C-methyl-D-erythritol + Diphosphate (R05633, EC 2.7.7.60). Catalysed by 2-C-methyl-D-erythritol 4-phosphate cytidylyltransferase: ispD (T1E_4965).
4) 4-(Cytidine 5'-diphospho)-2-C-methyl-D-erythritol <=> 2-Phospho-4-(cytidine 5'-diphospho)-2-C-methyl-D-erythritol. 4-(Cytidine 5'-diphospho)-2-C-methyl-D-erythritol + ATP <=> 2-Phospho-4-(cytidine 5'-diphospho)-2-C-methyl-D-erythritol + ADP (R05634, EC 2.7.1.148). Catalysed by 4-diphosphocytidyl-2-C-methyl-D-erythritol kinase: ipk (T1E_5697).
5) 2-Phospho-4-(cytidine 5'-diphospho)-2-C-methyl-D-erythritol <=> 2-C-Methyl-D-erythritol 2,4-cyclodiphosphate. 2-Phospho-4-(cytidine 5'-diphospho)-2-C-methyl-D-erythritol <=> 2-C-Methyl-D-erythritol 2,4-cyclodiphosphate + CMP (R05637, EC 4.6.1.12). Catalysed by 2-C-methyl-D-erythritol 2,4-cyclodiphosphate synthase: ispF (T1E_4969).
6) 2-C-Methyl-D-erythritol 2,4-cyclodiphosphate <=> 1-Hydroxy-2-methyl-2-butenyl 4-diphosphate. 2-C-Methyl-D-erythritol 2,4-cyclodiphosphate + 2 Reduced ferredoxin <=> 1-Hydroxy-2-methyl-2-butenyl 4-diphosphate + H2O + 2 Oxidized ferredoxin (R08689, EC 1.17.7.1). Catalysed by (E)-4-hydroxy-3-methylbut-2-enyl-diphosphate synthase: ispG (T1E_4177). Alternatively: 1-Hydroxy-2-methyl-2-butenyl 4-diphosphate + H2O + Oxidized flavodoxin <=> 2-C-Methyl-D-erythritol 2,4-cyclodiphosphate + Reduced flavodoxin (R10859, EC 1.17.7.3). Catalysed by (E)-4-hydroxy-3-methylbut-2-enyl-diphosphate synthase: ispG.
7) 1-Hydroxy-2-methyl-2-butenyl 4-diphosphate <=> Isopentenyl diphosphate. 1-Hydroxy-2-methyl-2-butenyl 4-diphosphate + 2 Reduced ferredoxin + 2 H+ <=> Isopentenyl diphosphate + 2 Oxidized ferredoxin + H2O (R05884, EC 1.17.7.4). Catalysed by 4-hydroxy-3-methylbut-2-en-1-yl diphosphate reductase: ispH (T1E_5692).
8) Isopentenyl diphosphate <=> Dimethylallyl diphosphate. Reaction R01123. No gene is listed for this step.

## Pimeloyl-ACP biosynthesis, BioC-BioH pathway, malonyl-ACP => pimeloyl-ACP (module M00572, partly present)
1) Malonyl-[acyl-carrier protein] <=> Malonyl-[acp] methyl ester. S-Adenosyl-L-methionine + Malonyl-[acyl-carrier protein] <=> S-Adenosyl-L-homocysteine + Malonyl-[acp] methyl ester (R09543, EC 2.1.1.197). Catalysed by malonyl-CoA O-methyltransferase: bioC (T1E_2188).
2) Malonyl-[acp] methyl ester <=> 3-Ketoglutaryl-[acp] methyl ester. Malonyl-[acp] methyl ester + Malonyl-[acyl-carrier protein] <=> 3-Ketoglutaryl-[acp] methyl ester + CO2 + Acyl-carrier protein (R10115, EC 2.3.1.179, 2.3.1.41). Catalysed by 3-oxoacyl-[acyl-carrier-protein] synthase I: fabB; 3-oxoacyl-[acyl-carrier-protein] synthase II: fabF.
3) 3-Ketoglutaryl-[acp] methyl ester <=> 3-Hydroxyglutaryl-[acp] methyl ester. 3-Ketoglutaryl-[acp] methyl ester + NADPH + H+ <=> 3-Hydroxyglutaryl-[acp] methyl ester + NADP+ (R10116, EC 1.1.1.100). Catalysed by 3-oxoacyl-[acyl-carrier protein] reductase: yjgI, fabG, T1E_2038, T1E_2039, ywfH, T1E_3752, T1E_5702.
4) 3-Hydroxyglutaryl-[acp] methyl ester <=> Enoylglutaryl-[acp] methyl ester. 3-Hydroxyglutaryl-[acp] methyl ester <=> Enoylglutaryl-[acp] methyl ester + H2O (R10117, EC 4.2.1.59). Catalysed by 3-hydroxyacyl-[acyl-carrier-protein] dehydratase: fabZ.
5) Enoylglutaryl-[acp] methyl ester <=> Glutaryl-[acp] methyl ester. Reaction R10118. No gene is listed for this step.
6) Glutaryl-[acp] methyl ester <=> 3-Ketopimeloyl-[acp] methyl ester. Glutaryl-[acp] methyl ester + Malonyl-[acyl-carrier protein] <=> 3-Ketopimeloyl-[acp] methyl ester + CO2 + Acyl-carrier protein (R10119, EC 2.3.1.179, 2.3.1.41). Catalysed by 3-oxoacyl-[acyl-carrier-protein] synthase I: fabB; 3-oxoacyl-[acyl-carrier-protein] synthase II: fabF.
7) 3-Ketopimeloyl-[acp] methyl ester <=> 3-Hydroxypimeloyl-[acp] methyl ester. 3-Ketopimeloyl-[acp] methyl ester + NADPH + H+ <=> 3-Hydroxypimeloyl-[acp] methyl ester + NADP+ (R10120, EC 1.1.1.100). Catalysed by 3-oxoacyl-[acyl-carrier protein] reductase: yjgI, fabG, T1E_2038, T1E_2039, ywfH, T1E_3752, T1E_5702.
8) 3-Hydroxypimeloyl-[acp] methyl ester <=> Enoylpimeloyl-[acp] methyl ester. 3-Hydroxypimeloyl-[acp] methyl ester <=> Enoylpimeloyl-[acp] methyl ester + H2O (R10121, EC 4.2.1.59). Catalysed by 3-hydroxyacyl-[acyl-carrier-protein] dehydratase: fabZ.
9) Enoylpimeloyl-[acp] methyl ester <=> Pimeloyl-[acyl-carrier protein] methyl ester. Reaction R10122. No gene is listed for this step.
10) Pimeloyl-[acyl-carrier protein] methyl ester <=> Pimeloyl-[acyl-carrier protein]. Pimeloyl-[acyl-carrier protein] methyl ester + H2O <=> Pimeloyl-[acyl-carrier protein] + Methanol (R09725, EC 3.1.1.85). Catalysed by pimeloyl-[acyl-carrier protein] methyl ester esterase: T1E_2189.

## Thiamine biosynthesis, prokaryotes, AIR (+ DXP/glycine) => TMP/TPP (module M00895, partly present)
1) Sulfur-carrier protein <=> Adenylyl-[sulfur-carrier protein]. Reaction R07459. No gene is listed for this step.
2) Adenylyl-[sulfur-carrier protein] <=> Thiocarboxy-[sulfur-carrier protein]. [Enzyme]-S-sulfanylcysteine + Adenylyl-[sulfur-carrier protein] + Reduced acceptor <=> AMP + Thiocarboxy-[sulfur-carrier protein] + [Enzyme]-cysteine + Acceptor (R07461, EC 2.8.1.4). Catalysed by tRNA uracil 4-sulfurtransferase: thiI (T1E_0177).
3) New starting compound: Glycine <=> Iminoglycine. Glycine + Oxygen <=> Iminoglycine + Hydrogen peroxide (R07463, EC 1.4.3.19). Catalysed by glycine oxidase: T1E_0866.
4) 1-Deoxy-D-xylulose 5-phosphate + Iminoglycine + Thiocarboxy-[sulfur-carrier protein] <=> 2-[(2R,5Z)-2-Carboxy-4-methylthiazol-5(2H)-ylidene]ethyl phosphate. 1-Deoxy-D-xylulose 5-phosphate + Iminoglycine + Thiocarboxy-[sulfur-carrier protein] <=> 2-[(2R,5Z)-2-Carboxy-4-methylthiazol-5(2H)-ylidene]ethyl phosphate + Sulfur-carrier protein + 2 H2O (R10247, EC 2.8.1.10). Catalysed by thiazole synthase: thiG (T1E_4665).
5) 2-[(2R,5Z)-2-Carboxy-4-methylthiazol-5(2H)-ylidene]ethyl phosphate <=> 2-(2-Carboxy-4-methylthiazol-5-yl)ethyl phosphate. Reaction R09977. No gene is listed for this step.
6) New starting compound: Aminoimidazole ribotide <=> 4-Amino-2-methyl-5-(phosphooxymethyl)pyrimidine. Aminoimidazole ribotide + S-Adenosyl-L-methionine <=> 4-Amino-2-methyl-5-(phosphooxymethyl)pyrimidine + 5'-Deoxyadenosine + L-Methionine + Formate + CO (R03472, EC 4.1.99.17). Catalysed by phosphomethylpyrimidine synthase: T1E_1189.
7) 4-Amino-2-methyl-5-(phosphooxymethyl)pyrimidine <=> 4-Amino-5-hydroxymethyl-2-methylpyrimidine diphosphate. ATP + 4-Amino-2-methyl-5-(phosphooxymethyl)pyrimidine <=> ADP + 4-Amino-5-hydroxymethyl-2-methylpyrimidine diphosphate (R04509, EC 2.7.4.7). Catalysed by hydroxymethylpyrimidine/phosphomethylpyrimidine kinase: thiD (T1E_4929).
8) 4-Amino-5-hydroxymethyl-2-methylpyrimidine diphosphate + 2-(2-Carboxy-4-methylthiazol-5-yl)ethyl phosphate <=> Thiamin monophosphate. 4-Amino-5-hydroxymethyl-2-methylpyrimidine diphosphate + 2-(2-Carboxy-4-methylthiazol-5-yl)ethyl phosphate <=> Thiamin monophosphate + Diphosphate + CO2 (R10712, EC 2.5.1.3). Catalysed by thiamine-phosphate pyrophosphorylase: thiE (T1E_4930).
9) Thiamin monophosphate <=> Thiamin diphosphate. ATP + Thiamin monophosphate <=> ADP + Thiamin diphosphate (R00617, EC 2.7.4.16). Catalysed by thiamine-monophosphate kinase: thiL (T1E_3522).

## Formaldehyde assimilation, serine pathway (module M00346, partly present)
1) Glycine <=> L-Serine. Reaction R00945 (glyA, glyA-1, T1E_5528), as in step 4 of module M00975.
2) L-Serine <=> Hydroxypyruvate. Reaction R00588. No gene is listed for this step.
3) Hydroxypyruvate <=> D-Glycerate. D-Glycerate + NAD+ <=> Hydroxypyruvate + NADH + H+ (R01388, EC 1.1.1.29, 1.1.1.81). Catalysed by glycerate dehydrogenase: hprA (T1E_0952); glyoxylate/hydroxypyruvate/2-ketogluconate reductase: T1E_1575.
4) D-Glycerate <=> 2-Phospho-D-glycerate. D-Glycerate + ATP <=> 2-Phospho-D-glycerate + ADP (R08572, EC 2.7.1.165). Catalysed by glycerate 2-kinase: glxK (T1E_1046); glycerate 2-kinase: ttuD (T1E_3075).
5) 2-Phospho-D-glycerate <=> Phosphoenolpyruvate. Reaction R00658 (eno), as in step 2 of module M00003.
6) Phosphoenolpyruvate <=> Oxaloacetate. Reaction R00345 (T1E_2924), as in step 3 of module M00173.
7) Oxaloacetate <=> (S)-Malate. Reaction R00342 (T1E_0782), as in step 10 of module M00009.
8) (S)-Malate <=> L-Malyl-CoA. Reaction R01256. No gene is listed for this step.
9) L-Malyl-CoA <=> Glyoxylate. Reaction R00473. No gene is listed for this step.
10) Glyoxylate <=> Glycine. Reaction R00588. No gene is listed for this step.

## De novo pyrimidine biosynthesis, glutamine (+ PRPP) => UMP (module M00051, partly present)
1) L-Glutamine <=> Carbamoyl phosphate. 2 ATP + L-Glutamine + HCO3- + H2O <=> 2 ADP + Orthophosphate + L-Glutamate + Carbamoyl phosphate (R00575, EC 6.3.5.5). Catalysed by carbamoyl-phosphate synthase large subunit: carB (T1E_0650); carbamoyl-phosphate synthase small subunit: carA (T1E_0651).
2) Carbamoyl phosphate <=> N-Carbamoyl-L-aspartate. Carbamoyl phosphate + L-Aspartate <=> Orthophosphate + N-Carbamoyl-L-aspartate (R01397, EC 2.1.3.2). Catalysed by aspartate carbamoyltransferase catalytic subunit: pyrB (T1E_1107).
3) N-Carbamoyl-L-aspartate <=> (S)-Dihydroorotate. (S)-Dihydroorotate + H2O <=> N-Carbamoyl-L-aspartate (R01993, EC 3.5.2.3). Catalysed by dihydroorotase: pyrC (T1E_1106), T1E_4716.
4) (S)-Dihydroorotate <=> Orotate. (S)-Dihydroorotate + Quinone <=> Orotate + Hydroquinone (R01868, EC 1.3.5.2). Catalysed by dihydroorotate dehydrogenase: pyrD (T1E_3244).
5) Orotate + 5-Phospho-alpha-D-ribose 1-diphosphate <=> Orotidine 5'-phosphate. Orotidine 5'-phosphate + Diphosphate <=> Orotate + 5-Phospho-alpha-D-ribose 1-diphosphate (R01870, EC 2.4.2.10). Catalysed by orotate phosphoribosyltransferase: pyrE (T1E_4706).
6) Orotidine 5'-phosphate <=> UMP. Orotidine 5'-phosphate <=> UMP + CO2 (R00965, EC 4.1.1.23). Catalysed by orotidine-5'-phosphate decarboxylase: T1E_0584.

## Xylene degradation, xylene => methylbenzoate (module M00537, partly present)
1) p-Xylene <=> 4-Methylbenzyl alcohol. Reaction R05288. No gene is listed for this step.
2) 4-Methylbenzyl alcohol <=> p-Tolualdehyde. 4-Methylbenzyl alcohol + NAD+ <=> p-Tolualdehyde + NADH + H+ (R05282, EC 1.1.1.90). Catalysed by aryl-alcohol dehydrogenase: xylB (T1E_5478), T1E_5512.
3) p-Tolualdehyde <=> Toluate. p-Tolualdehyde + NADP+ + H2O <=> Toluate + NADPH + H+ (R05289, EC 1.2.1.28). Catalysed by benzaldehyde dehydrogenase (NAD): T1E_5480.
4) New starting compound: o-Xylene <=> 2-Methylbenzyl alcohol. Reaction R05442. No gene is listed for this step.
5) 2-Methylbenzyl alcohol <=> 2-Methylbenzaldehyde. 2-Methylbenzyl alcohol + NAD+ <=> 2-Methylbenzaldehyde + NADH + H+ (R05348, EC 1.1.1.90). Catalysed by aryl-alcohol dehydrogenase: xylB, T1E_5512.
6) 2-Methylbenzaldehyde <=> o-Toluate. 2-Methylbenzaldehyde + NADP+ + H2O <=> o-Toluate + NADPH + H+ (R05663, EC 1.2.1.28). Catalysed by benzaldehyde dehydrogenase (NAD): T1E_5480.
7) New starting compound: m-Xylene <=> 3-Methylbenzyl alcohol. Reaction R05443. No gene is listed for this step.
8) 3-Methylbenzyl alcohol <=> 3-Methylbenzaldehyde. 3-Methylbenzyl alcohol + NAD+ <=> 3-Methylbenzaldehyde + NADH + H+ (R05347, EC 1.1.1.90). Catalysed by aryl-alcohol dehydrogenase: xylB, T1E_5512.
9) 3-Methylbenzaldehyde <=> m-Methylbenzoate. 3-Methylbenzaldehyde + NADP+ + H2O <=> m-Methylbenzoate + NADPH + H+ (R05664, EC 1.2.1.28). Catalysed by benzaldehyde dehydrogenase (NAD): T1E_5480.

## Trehalose biosynthesis, D-glucose-1P => trehalose (module M00565, partly present)
1) D-Glucose 1-phosphate <=> ADP-glucose. Reaction R00948. No gene is listed for this step.
2) ADP-glucose <=> Amylose. ADP-glucose + Amylose <=> ADP + Amylose (R02421, EC 2.4.1.21). Catalysed by starch synthase: glgA (T1E_3307).
3) Amylose <=> Starch (R02110, EC 2.4.1.18). Catalysed by 1,4-alpha-glucan branching enzyme: glgB (T1E_3316).
4) Starch <=> Maltodextrin. Starch + n H2O <=> (n+1) Maltodextrin (R11261, EC 3.2.1.68). Catalysed by isoamylase: glgX (T1E_3312).
5) Maltodextrin <=> 1-alpha-D-[(1->4)-alpha-D-Glucosyl](n-1)-alpha-D-glucopyranoside (R01824, EC 5.4.99.15). Catalysed by (1->4)-alpha-D-glucan 1-alpha-D-glucosylmutase: treY (T1E_3310).
6) 1-alpha-D-[(1->4)-alpha-D-Glucosyl](n-1)-alpha-D-glucopyranoside <=> alpha,alpha-Trehalose. 1-alpha-D-[(1->4)-alpha-D-Glucosyl](n-1)-alpha-D-glucopyranoside + H2O <=> alpha,alpha-Trehalose + Maltodextrin (R11256, EC 3.2.1.141). Catalysed by maltooligosyltrehalose trehalohydrolase: treZ (T1E_3308).

## ADP-LDmanHep biosynthesis, sedoheptulose-7P => ADP-LDmanHep (module M00064, partly present)
1) Sedoheptulose 7-phosphate <=> D-glycero-beta-D-manno-Heptose 7-phosphate (R05645, EC 5.3.1.28). Catalysed by D-sedoheptulose 7-phosphate isomerase: gmhA (T1E_4343).
2) D-glycero-beta-D-manno-Heptose 7-phosphate <=> D-glycero-beta-D-manno-Heptose 1,7-bisphosphate. ATP + D-glycero-beta-D-manno-Heptose 7-phosphate <=> ADP + D-glycero-beta-D-manno-Heptose 1,7-bisphosphate (R05646, EC 2.7.1.167). Catalysed by D-beta-D-heptose 7-phosphate kinase / D-beta-D-heptose 1-phosphate adenosyltransferase: T1E_1177.
3) D-glycero-beta-D-manno-Heptose 1,7-bisphosphate <=> D-glycero-beta-D-manno-Heptose 1-phosphate. D-glycero-beta-D-manno-Heptose 1,7-bisphosphate + H2O <=> D-glycero-beta-D-manno-Heptose 1-phosphate + Orthophosphate (R05647, EC 3.1.3.82). Catalysed by D-glycero-D-manno-heptose 1,7-bisphosphate phosphatase: T1E_0885.
